Valine, leucine and isoleucine degradation in Streptococcus dysgalactiae subsp. equisimilis RE378
Subsystem of Path2Models BMID000000142368, a genome-scale metabolic model of Streptococcus dysgalactiae subsp. equisimilis RE378. It holds 12 reactions and 9 genes.
The model assigns no subsystems; reactions are grouped by the KEGG pathway of their KEGG reaction, so a group may be only a fragment of its pathway. Arrows are two-way because the pipeline did not curate directions.

reaction | equation | compartment | EC | gene rule | PMID
MNXR2982_i: acetyl-CoA:acetoacetyl-CoA C-acetyltransferase (thioester-hydrolysing, carboxymethyl-forming) | H(+) + CoA + (3S)-3-hydroxy-3-methylglutaryl-CoA(5-) ⇌ acetoacetyl-CoA(4-) + H2O + acetyl-CoA(4-) | intracellular | 2.3.3.10, 4.1.3.5 | GGS_0810 | -
MNXR341_i: Acetyl-CoA:acetyl-CoA C-acetyltransferase | CoA + acetoacetyl-CoA(4-) ⇌ 2 acetyl-CoA(4-) | intracellular | 2.3.1.16, 2.3.1.9 | GGS_0536 or GGS_1533 | -
MNXR5949_i: L-Isoleucine:oxygen oxidoreductase (deaminating) | H2O + L-isoleucine zwitterion + dioxygen ⇌ NH4(+) + hydrogen peroxide + (S)-3-methyl-2-oxovalerate | intracellular | 1.4.3.2 | GGS_1065 | -
MNXR31743_i: L-Isoleucine:2-oxoglutarate aminotransferase | 2-oxoglutarate + L-isoleucine zwitterion ⇌ (S)-3-methyl-2-oxovalerate + L-glutamate | intracellular | 2.6.1.42, 2.6.1.67 | GGS_1065 | -
MNXR60447_i: R07603 | 2 H(+) + (S)-3-methyl-2-oxovalerate + Thiamine diphosphate ⇌ CO(2) + 2-Methyl-1-hydroxybutyl-TPP | intracellular | 1.2.4.4 | GGS_1130 | -
MNXR60448_i: R07604 | H(+) + [Dihydrolipoyllysine-residue (2-methylpropanoyl)transferase] S-(2-methylbutanoyl)dihydrolipoyllysine + Thiamine diphosphate ⇌ 2-Methyl-1-hydroxybutyl-TPP + Enzyme N6-(lipoyl)lysine | intracellular | 1.2.4.4 | GGS_1130 | -
MNXR60456_i: enzyme N6-(dihydrolipoyl)lysine:NAD+ oxidoreductase | H(+) + NADH(2-) + Enzyme N6-(lipoyl)lysine ⇌ dihydrolipoylprotein + NAD(+) | intracellular | 1.8.1.4 | GGS_1130 or GGS_1131 or GGS_1132 or GGS_1133 | -
MNXR59455_i: (S)-2-methylbutanoyl-CoA:enzyme N6-(dihydrolipoyl)lysine S-(2-methylbutanoyl)transferase | dihydrolipoylprotein + 2-methylbutanoyl-CoA ⇌ CoA + [Dihydrolipoyllysine-residue (2-methylpropanoyl)transferase] S-(2-methylbutanoyl)dihydrolipoyllysine | intracellular | 2.3.1.168 | GGS_1130 | -
MNXR5732_i: L-leucine:NAD+ oxidoreductase (deaminating) | H(+) + NADH(2-) + NH4(+) + 4-methyl-2-oxopentanoate ⇌ L-leucine zwitterion + H2O + NAD(+) | intracellular | 1.4.1.9 | GGS_1065 | -
MNXR31792_i: L-Leucine:2-oxoglutarate aminotransferase | 4-methyl-2-oxopentanoate + L-glutamate ⇌ L-leucine zwitterion + 2-oxoglutarate | intracellular | 2.6.1.42, 2.6.1.6, 2.6.1.67 | GGS_1065 | -
MNXR32586_i: L-Valine:2-oxoglutarate aminotransferase | 3-methyl-2-oxobutanoate + L-glutamate ⇌ L-valine zwitterion + 2-oxoglutarate | intracellular | 2.6.1.42, 2.6.1.6 | GGS_1065 or GGS_1663 | -
MNXR14818_i: L-Valine:NAD+ oxidoreductase(deaminating) | H(+) + NADH(2-) + NH4(+) + 3-methyl-2-oxobutanoate ⇌ L-valine zwitterion + H2O + NAD(+) | intracellular | 1.4.1.23, 1.4.1.9 | GGS_1065 or GGS_1663 | -

Genes: GGS_1130, GGS_1131, GGS_1132, GGS_1133, GGS_0536, GGS_1533, GGS_0810, GGS_1065, GGS_1663